Pathway: Microbial metabolism in diverse environments - Corynebacterium lujinxingii
KEGG pathway cluj01120
Organism: Corynebacterium lujinxingii (Prokaryotes > Bacteria > Actinomycetota > Corynebacterium)
The steps and any description are KEGG's general ones. This genome's genes are matched to them by orthology.
Class: Pathway map

## Pentose phosphate pathway (Pentose phosphate cycle) (module M00004, complete in this genome)
1) beta-D-Glucose 6-phosphate <=> D-Glucono-1,5-lactone 6-phosphate. beta-D-Glucose 6-phosphate + NADP+ <=> D-Glucono-1,5-lactone 6-phosphate + NADPH + H+ (R02736, EC 1.1.1.363, 1.1.1.49). Catalysed by glucose-6-phosphate 1-dehydrogenase: IAU68_06195. Alternatively: beta-D-Glucose 6-phosphate + NAD+ <=> D-Glucono-1,5-lactone 6-phosphate + NADH + H+ (R10907, EC 1.1.1.363). Catalysed by glucose-6-phosphate 1-dehydrogenase: IAU68_06195.
2) D-Glucono-1,5-lactone 6-phosphate <=> 6-Phospho-D-gluconate. D-Glucono-1,5-lactone 6-phosphate + H2O <=> 6-Phospho-D-gluconate (R02035, EC 3.1.1.31). Catalysed by 6-phosphogluconolactonase: pgl (IAU68_06205).
3) 6-Phospho-D-gluconate <=> D-Ribulose 5-phosphate. 6-Phospho-D-gluconate + NADP+ <=> D-Ribulose 5-phosphate + CO2 + NADPH + H+ (R01528, EC 1.1.1.44). Catalysed by 6-phosphogluconate dehydrogenase: gndA (IAU68_05800). Alternatively: 6-Phospho-D-gluconate + NAD+ <=> D-Ribulose 5-phosphate + CO2 + NADH + H+ (R10221, EC 1.1.1.343). Catalysed by 6-phosphogluconate dehydrogenase: gndA.
4) D-Ribulose 5-phosphate <=> D-Xylulose 5-phosphate (R01529, EC 5.1.3.1). Catalysed by ribulose-phosphate 3-epimerase: rpe (IAU68_06275).
5) From the product of step 3: D-Ribulose 5-phosphate <=> D-Ribose 5-phosphate. D-Ribose 5-phosphate <=> D-Ribulose 5-phosphate (R01056, EC 5.3.1.6). Catalysed by ribose 5-phosphate isomerase B: IAU68_09110.
6) D-Ribose 5-phosphate + D-Xylulose 5-phosphate <=> Sedoheptulose 7-phosphate + D-Glyceraldehyde 3-phosphate. Sedoheptulose 7-phosphate + D-Glyceraldehyde 3-phosphate <=> D-Ribose 5-phosphate + D-Xylulose 5-phosphate (R01641, EC 2.2.1.1). Catalysed by transketolase: IAU68_06185.
7) Sedoheptulose 7-phosphate + D-Glyceraldehyde 3-phosphate <=> D-Erythrose 4-phosphate + D-Fructose 6-phosphate (R08575, EC 2.2.1.2). Catalysed by transaldolase: tal (IAU68_06190).
8) D-Erythrose 4-phosphate + D-Xylulose 5-phosphate <=> D-Fructose 6-phosphate + D-Glyceraldehyde 3-phosphate. D-Fructose 6-phosphate + D-Glyceraldehyde 3-phosphate <=> D-Erythrose 4-phosphate + D-Xylulose 5-phosphate (R01067, EC 2.2.1.1). Catalysed by transketolase: IAU68_06185.
9) D-Fructose 6-phosphate <=> alpha-D-Glucose 6-phosphate. alpha-D-Glucose 6-phosphate <=> D-Fructose 6-phosphate (R13199, EC 5.3.1.9). Catalysed by glucose-6-phosphate isomerase: pgi (IAU68_03075).
10) alpha-D-Glucose 6-phosphate <=> beta-D-Glucose 6-phosphate (R02739, EC 5.3.1.9). Catalysed by glucose-6-phosphate isomerase: pgi.

## Phosphate acetyltransferase-acetate kinase pathway, acetyl-CoA => acetate (module M00579, complete in this genome)
1) Acetyl-CoA <=> Acetyl phosphate. Acetyl-CoA + Orthophosphate <=> CoA + Acetyl phosphate (R00230, EC 2.3.1.8). Catalysed by phosphate acetyltransferase: pta (IAU68_10200).
2) Acetyl phosphate <=> Acetate. ATP + Acetate <=> ADP + Acetyl phosphate (R00315, EC 2.7.2.1). Catalysed by acetate kinase: IAU68_10195.

## Reductive pentose phosphate cycle (Calvin cycle) (module M00165, partly present)
1) CO2 + D-Ribulose 1,5-bisphosphate <=> 3-Phospho-D-glycerate. Reaction R00024. No gene is listed for this step.
2) 3-Phospho-D-glycerate <=> 3-Phospho-D-glyceroyl phosphate. ATP + 3-Phospho-D-glycerate <=> ADP + 3-Phospho-D-glyceroyl phosphate (R01512, EC 2.7.2.3). Catalysed by phosphoglycerate kinase: IAU68_06220.
3) 3-Phospho-D-glyceroyl phosphate <=> D-Glyceraldehyde 3-phosphate. D-Glyceraldehyde 3-phosphate + Orthophosphate + NAD+ <=> 3-Phospho-D-glyceroyl phosphate + NADH + H+ (R01061, EC 1.2.1.12). Catalysed by glyceraldehyde 3-phosphate dehydrogenase (phosphorylating): IAU68_03380, gap (IAU68_06225).
4) D-Glyceraldehyde 3-phosphate <=> Glycerone phosphate (R01015, EC 5.3.1.1). Catalysed by triosephosphate isomerase (TIM): IAU68_06215.
5) D-Glyceraldehyde 3-phosphate + Glycerone phosphate <=> D-Fructose 1,6-bisphosphate. D-Fructose 1,6-bisphosphate <=> Glycerone phosphate + D-Glyceraldehyde 3-phosphate (R01068, EC 4.1.2.13). Catalysed by fructose-bisphosphate aldolase, class II: fbaA (IAU68_10245).
6) D-Fructose 1,6-bisphosphate <=> D-Fructose 6-phosphate. D-Fructose 1,6-bisphosphate + H2O <=> D-Fructose 6-phosphate + Orthophosphate (R00762, EC 3.1.3.11). Catalysed by fructose-1,6-bisphosphatase II: glpX (IAU68_04050).
7) D-Fructose 6-phosphate + D-Glyceraldehyde 3-phosphate <=> D-Erythrose 4-phosphate + D-Xylulose 5-phosphate. Reaction R01067 (IAU68_06185), as in step 8 of module M00004.
8) D-Erythrose 4-phosphate + Glycerone phosphate <=> Sedoheptulose 1,7-bisphosphate. Sedoheptulose 1,7-bisphosphate <=> Glycerone phosphate + D-Erythrose 4-phosphate (R01829, EC 4.1.2.13). Catalysed by fructose-bisphosphate aldolase, class II: fbaA.
9) From the product of step 7: D-Erythrose 4-phosphate + D-Fructose 6-phosphate <=> Sedoheptulose 7-phosphate + D-Glyceraldehyde 3-phosphate. Reaction R08575 (tal), as in step 7 of module M00004.
10) From the product of step 8: Sedoheptulose 1,7-bisphosphate <=> Sedoheptulose 7-phosphate. Reaction R01845. No gene is listed for this step.
11) Sedoheptulose 7-phosphate + D-Glyceraldehyde 3-phosphate <=> D-Ribose 5-phosphate + D-Xylulose 5-phosphate. Reaction R01641 (IAU68_06185), as in step 6 of module M00004.
12) D-Ribose 5-phosphate <=> D-Ribulose 5-phosphate. Reaction R01056 (IAU68_09110), as in step 5 of module M00004.
13) From the product of step 11: D-Xylulose 5-phosphate <=> D-Ribulose 5-phosphate. Reaction R01529 (rpe), as in step 4 of module M00004.
14) D-Ribulose 5-phosphate <=> D-Ribulose 1,5-bisphosphate. Reaction R01523. No gene is listed for this step.

## Methylcitrate cycle (module M00982, partly present)
1) Oxaloacetate + Propanoyl-CoA <=> 2-Methylcitrate. Reaction R00931. No gene is listed for this step.
2) 2-Methylcitrate <=> 2-Methyl-trans-aconitate. Reaction R11263. No gene is listed for this step.
3) 2-Methyl-trans-aconitate <=> (Z)-But-2-ene-1,2,3-tricarboxylate. Reaction R11264. No gene is listed for this step.
4) (Z)-But-2-ene-1,2,3-tricarboxylate <=> (2S,3R)-3-Hydroxybutane-1,2,3-tricarboxylate. (2S,3R)-3-Hydroxybutane-1,2,3-tricarboxylate <=> (Z)-But-2-ene-1,2,3-tricarboxylate + H2O (R04425, EC 4.2.1.99). Catalysed by aconitate hydratase A / 2-methylisocitrate dehydratase: acnA (IAU68_06075).
5) (2S,3R)-3-Hydroxybutane-1,2,3-tricarboxylate <=> Succinate. Reaction R00409. No gene is listed for this step.
6) Succinate <=> Fumarate. Quinone + Succinate <=> Hydroquinone + Fumarate (R02164, EC 1.3.5.1). Catalysed by succinate dehydrogenase flavoprotein subunit: IAU68_01015; succinate dehydrogenase iron-sulfur subunit: IAU68_01020; succinate dehydrogenase cytochrome b subunit: IAU68_01010.
7) Fumarate <=> (S)-Malate. (S)-Malate <=> Fumarate + H2O (R01082, EC 4.2.1.2). Catalysed by fumarate hydratase, class II: IAU68_04040.
8) (S)-Malate <=> Oxaloacetate. (S)-Malate + NAD+ <=> Oxaloacetate + NADH + H+ (R00342, EC 1.1.1.37). Catalysed by malate dehydrogenase: IAU68_09000. Alternatively: (S)-Malate + Quinone <=> Oxaloacetate + Hydroquinone (R00361, EC 1.1.5.4). Catalysed by malate dehydrogenase (quinone): mqo (IAU68_07465).

## Assimilatory sulfate reduction, sulfate => H2S (module M00176, partly present)
1) Sulfate <=> Adenylyl sulfate. ATP + Sulfate <=> Diphosphate + Adenylyl sulfate (R00529, EC 2.7.7.4). Catalysed by sulfate adenylyltransferase subunit 1: IAU68_10380; sulfate adenylyltransferase subunit 2: IAU68_10385.
2) Adenylyl sulfate <=> 3'-Phosphoadenylyl sulfate. Reaction R00509. No gene is listed for this step.
3) 3'-Phosphoadenylyl sulfate <=> Sulfite. Thioredoxin + 3'-Phosphoadenylyl sulfate <=> Thioredoxin disulfide + Sulfite + Adenosine 3',5'-bisphosphate (R02021, EC 1.8.4.8). Catalysed by phosphoadenosine phosphosulfate reductase: IAU68_10390.
4) Sulfite <=> Hydrogen sulfide. Hydrogen sulfide + 6 Oxidized ferredoxin + 3 H2O <=> Sulfite + 6 Reduced ferredoxin + 6 H+ (R00859, EC 1.8.7.1). Catalysed by sulfite reductase (ferredoxin): IAU68_10400.

## Further reactions
- Acetyl-CoA <=> Malonyl-CoA. ATP + Acetyl-CoA + HCO3- <=> ADP + Orthophosphate + Malonyl-CoA (R00742, EC 6.4.1.2). Catalysed by acetyl-CoA/propionyl-CoA/long-chain acyl-CoA carboxylase, biotin carboxylase, biotin carboxyl carrier protein: IAU68_02260, IAU68_03335.
- Propenoyl-CoA <=> Propanoyl-CoA. Propanoyl-CoA + NADP+ <=> Propenoyl-CoA + NADPH + H+ (R00919, EC 1.3.1.-). Catalysed by acrylyl-CoA reductase (NADPH): IAU68_11135.
- Propanoyl-CoA <=> (S)-Methylmalonyl-CoA. ATP + Propanoyl-CoA + HCO3- <=> ADP + Orthophosphate + (S)-Methylmalonyl-CoA (R01859, EC 6.4.1.3). Catalysed by acetyl-CoA/propionyl-CoA/long-chain acyl-CoA carboxylase, biotin carboxylase, biotin carboxyl carrier protein: IAU68_02260, IAU68_03335; propionyl-CoA/long-chain acyl-CoA carboxylase carboxyl transferase subunit: IAU68_02290; acyl-CoA carboxylase epsilon subunit: IAU68_02285.
- Pyruvate <=> Oxaloacetate. ATP + Pyruvate + HCO3- <=> ADP + Orthophosphate + Oxaloacetate (R00344, EC 6.4.1.1). Catalysed by pyruvate carboxylase: IAU68_02245.
- 2-Oxoglutarate <=> Isocitrate. Isocitrate + NADP+ <=> 2-Oxoglutarate + CO2 + NADPH + H+ (R00267, EC 1.1.1.42). Catalysed by isocitrate dehydrogenase: IAU68_02140.
- Isocitrate <=> cis-Aconitate. Isocitrate <=> cis-Aconitate + H2O (R01900, EC 4.2.1.3). Catalysed by aconitate hydratase: acnA.
- cis-Aconitate <=> Citrate. Citrate <=> cis-Aconitate + H2O (R01325, EC 4.2.1.3). Catalysed by aconitate hydratase: acnA.
- Oxaloacetate + Acetyl-CoA <=> Citrate. Citrate + CoA <=> Acetyl-CoA + H2O + Oxaloacetate (R00351, EC 2.3.3.1). Catalysed by citrate synthase: IAU68_02980.
- Isocitrate <=> Oxalosuccinate. Isocitrate + NADP+ <=> Oxalosuccinate + NADPH + H+ (R01899, EC 1.1.1.42). Catalysed by isocitrate dehydrogenase: IAU68_02140.
- Oxalosuccinate <=> 2-Oxoglutarate. Oxalosuccinate <=> 2-Oxoglutarate + CO2 (R00268, EC 1.1.1.42). Catalysed by isocitrate dehydrogenase: IAU68_02140.
- 2-Oxoglutarate <=> L-Glutamate. L-Glutamate + NADP+ + H2O <=> 2-Oxoglutarate + Ammonia + NADPH + H+ (R00248, EC 1.4.1.4). Catalysed by glutamate dehydrogenase (NADP+): gdhA (IAU68_07680).
- 5-Oxopentanoate <=> Glutarate. 5-Oxopentanoate + NAD+ + H2O <=> Glutarate + NADH + H+ (R02401, EC 1.2.1.20). Catalysed by succinate-semialdehyde dehydrogenase / glutarate-semialdehyde dehydrogenase: IAU68_01555, IAU68_08360.
- Glycine <=> L-Serine. 5,10-Methylenetetrahydrofolate + Glycine + H2O <=> Tetrahydrofolate + L-Serine (R00945, EC 2.1.2.1). Catalysed by glycine hydroxymethyltransferase: IAU68_04005.
- D-Glycerate <=> 2-Phospho-D-glycerate. D-Glycerate + ATP <=> 2-Phospho-D-glycerate + ADP (R08572, EC 2.7.1.165). Catalysed by glycerate 2-kinase: IAU68_07685.
- 2-Phospho-D-glycerate <=> Phosphoenolpyruvate. 2-Phospho-D-glycerate <=> Phosphoenolpyruvate + H2O (R00658, EC 4.2.1.11). Catalysed by enolase 1/2/3: eno (IAU68_08585).
- Formate + Tetrahydrofolate <=> 10-Formyltetrahydrofolate. Tetrahydrofolate + Formate + ATP <=> ADP + Orthophosphate + 10-Formyltetrahydrofolate (R00943, EC 6.3.4.3). Catalysed by formate--tetrahydrofolate ligase: IAU68_05970.
- 10-Formyltetrahydrofolate <=> 5,10-Methenyltetrahydrofolate. 5,10-Methenyltetrahydrofolate + H2O <=> 10-Formyltetrahydrofolate + H+ (R01655, EC 3.5.4.9). Catalysed by methylenetetrahydrofolate dehydrogenase (NADP+) / methenyltetrahydrofolate cyclohydrolase: IAU68_02120.
- 5,10-Methenyltetrahydrofolate <=> 5,10-Methylenetetrahydrofolate. 5,10-Methylenetetrahydrofolate + NADP+ <=> 5,10-Methenyltetrahydrofolate + NADPH (R01220, EC 1.5.1.5). Catalysed by methylenetetrahydrofolate dehydrogenase (NADP+) / methenyltetrahydrofolate cyclohydrolase: IAU68_02120.
- 5,10-Methylenetetrahydrofolate <=> 5-Methyltetrahydrofolate. 5-Methyltetrahydrofolate + NAD+ <=> 5,10-Methylenetetrahydrofolate + NADH + H+ (R07168, EC 1.5.1.54). Catalysed by methylenetetrahydrofolate reductase (NADH): IAU68_00130.
- (2R)-3-Sulfolactate <=> 3-Sulfopyruvate. (2R)-3-Sulfolactate + NAD+ <=> 3-Sulfopyruvate + NADH + H+ (R07136, EC 1.1.1.37). Catalysed by malate dehydrogenase: IAU68_09000.
- L-Aspartate <=> 4-Phospho-L-aspartate. ATP + L-Aspartate <=> ADP + 4-Phospho-L-aspartate (R00480, EC 2.7.2.4). Catalysed by aspartate kinase: IAU68_00685.
- 4-Phospho-L-aspartate <=> L-Aspartate 4-semialdehyde. L-Aspartate 4-semialdehyde + Orthophosphate + NADP+ <=> 4-Phospho-L-aspartate + NADPH + H+ (R02291, EC 1.2.1.11). Catalysed by aspartate-semialdehyde dehydrogenase: IAU68_00690.
- Glycerone <=> Glycerone phosphate. ATP + Glycerone <=> ADP + Glycerone phosphate (R01011, EC 2.7.1.29). Catalysed by triose/dihydroxyacetone kinase / FAD-AMP lyase (cyclizing): IAU68_08150.
- D-Fructose 6-phosphate <=> D-Fructose 1,6-bisphosphate. ATP + D-Fructose 6-phosphate <=> ADP + D-Fructose 1,6-bisphosphate (R00756, EC 2.7.1.11). Catalysed by ATP-dependent phosphofructokinase / diphosphate-dependent phosphofructokinase: IAU68_05080.
- 2-Oxo-2,3-dihydrofuran-5-acetate <=> 3-Oxoadipate. 2-Oxo-2,3-dihydrofuran-5-acetate + H2O <=> 3-Oxoadipate (R02991, EC 3.1.1.24). Catalysed by 3-oxoadipate enol-lactonase: IAU68_09015.
- Nitrite <=> Ammonia. Ammonia + 3 NAD+ + 2 H2O <=> Nitrite + 3 NADH + 3 H+ (R00787, EC 1.7.1.15). Catalysed by nitrite reductase (NADH) large subunit: nirB (IAU68_01695); nitrite reductase (NADH) small subunit: nirD (IAU68_01700).
- Succinate <=> Succinyl-CoA. Succinyl-CoA + Acetate <=> Acetyl-CoA + Succinate (R10343, EC 2.8.3.18). Catalysed by succinyl-CoA:acetate CoA-transferase: IAU68_09560.
- Pyruvate <=> Phosphoenolpyruvate. ATP + Pyruvate <=> ADP + Phosphoenolpyruvate (R00200, EC 2.7.1.40). Catalysed by pyruvate kinase: pyk (IAU68_07730).
- Pyruvate <=> Acetyl-CoA. Pyruvate + CoA + NAD+ <=> Acetyl-CoA + CO2 + NADH + H+ (R00209, EC 1.2.1.104). Catalysed by pyruvate dehydrogenase E1 component: aceE (IAU68_08335); dihydrolipoyl dehydrogenase: lpdA (IAU68_01000); pyruvate dehydrogenase E2 component (dihydrolipoyllysine-residue acetyltransferase): sucB (IAU68_08145).
- Pyruvate <=> Acetyl-CoA. Acetyl-CoA + Formate <=> CoA + Pyruvate (R00212, EC 2.3.1.54). Catalysed by formate C-acetyltransferase: IAU68_05825.
- Succinate semialdehyde <=> Succinate. Succinate semialdehyde + NAD+ + H2O <=> Succinate + NADH + H+ (R00713, EC 1.2.1.16). Catalysed by succinate-semialdehyde dehydrogenase / glutarate-semialdehyde dehydrogenase: IAU68_01555, IAU68_08360.
- Succinate semialdehyde <=> Succinate. Succinate semialdehyde + NADP+ + H2O <=> Succinate + NADPH + H+ (R00714, EC 1.2.1.16, 1.2.1.79). Catalysed by succinate-semialdehyde dehydrogenase / glutarate-semialdehyde dehydrogenase: IAU68_01555, IAU68_08360.
- Oxaloacetate <=> Phosphoenolpyruvate. GTP + Oxaloacetate <=> GDP + Phosphoenolpyruvate + CO2 (R00431, EC 4.1.1.32). Catalysed by phosphoenolpyruvate carboxykinase (GTP): IAU68_10575.
- Oxaloacetate <=> Phosphoenolpyruvate. ITP + Oxaloacetate <=> IDP + Phosphoenolpyruvate + CO2 (R00726, EC 4.1.1.32). Catalysed by phosphoenolpyruvate carboxykinase (GTP): IAU68_10575.
- 2-Oxoglutarate <=> Succinyl-CoA. 2-Oxoglutarate + CoA + NAD+ <=> Succinyl-CoA + CO2 + NADH + H+ (R08549, EC 1.2.1.105). Catalysed by dihydrolipoyl dehydrogenase: lpdA; multifunctional 2-oxoglutarate metabolism enzyme: IAU68_04640.
- L-Glutamate <=> L-Glutamyl-tRNA(Glu). tRNA(Glu) + L-Glutamate + ATP <=> L-Glutamyl-tRNA(Glu) + Diphosphate + AMP (R05578, EC 6.1.1.17). Catalysed by glutamyl-tRNA synthetase: gluQRS (IAU68_00575), IAU68_05215.
- L-Glutamyl-tRNA(Glu) <=> (S)-4-Amino-5-oxopentanoate. L-Glutamyl-tRNA(Glu) + NADPH + H+ <=> (S)-4-Amino-5-oxopentanoate + tRNA(Glu) + NADP+ (R04109, EC 1.2.1.70). Catalysed by glutamyl-tRNA reductase: IAU68_01165.
- (S)-4-Amino-5-oxopentanoate <=> 5-Aminolevulinate. 5-Aminolevulinate <=> (S)-4-Amino-5-oxopentanoate (R02272, EC 5.4.3.8). Catalysed by glutamate-1-semialdehyde 2,1-aminomutase: hemL (IAU68_01230).
- 5-Aminolevulinate <=> Porphobilinogen. 2 5-Aminolevulinate <=> Porphobilinogen + 2 H2O (R00036, EC 4.2.1.24). Catalysed by porphobilinogen synthase: hemB (IAU68_01180).
- Porphobilinogen <=> Hydroxymethylbilane. 4 Porphobilinogen + H2O <=> Hydroxymethylbilane + 4 Ammonia (R00084, EC 2.5.1.61). Catalysed by hydroxymethylbilane synthase: hemC (IAU68_01170).
- Hydroxymethylbilane <=> Uroporphyrinogen III. Hydroxymethylbilane <=> Uroporphyrinogen III + H2O (R03165, EC 4.2.1.75). Catalysed by uroporphyrinogen III methyltransferase / synthase: IAU68_01175.
- Uroporphyrinogen III <=> Precorrin 2. 2 S-Adenosyl-L-methionine + Uroporphyrinogen III <=> 2 S-Adenosyl-L-homocysteine + Precorrin 2 (R03194, EC 2.1.1.107). Catalysed by uroporphyrin-III C-methyltransferase: cobA (IAU68_07455); uroporphyrinogen III methyltransferase / synthase: IAU68_01175.
- 3-Phospho-D-glycerate <=> 3-Phosphonooxypyruvate. 3-Phospho-D-glycerate + NAD+ <=> 3-Phosphonooxypyruvate + NADH + H+ (R01513, EC 1.1.1.95). Catalysed by D-3-phosphoglycerate dehydrogenase / 2-oxoglutarate reductase: IAU68_05170.
- D-Fructose 6-phosphate <=> D-Fructose 1,6-bisphosphate. Diphosphate + D-Fructose 6-phosphate <=> Orthophosphate + D-Fructose 1,6-bisphosphate (R00764, EC 2.7.1.90). Catalysed by ATP-dependent phosphofructokinase / diphosphate-dependent phosphofructokinase: IAU68_05080.
- D-Ribose 5-phosphate <=> 5-Phospho-alpha-D-ribose 1-diphosphate. ATP + D-Ribose 5-phosphate <=> AMP + 5-Phospho-alpha-D-ribose 1-diphosphate (R01049, EC 2.7.6.1). Catalysed by ribose-phosphate pyrophosphokinase: IAU68_03525.
- L-Serine <=> O-Acetyl-L-serine. L-Serine + Acetyl-CoA <=> O-Acetyl-L-serine + CoA (R00586, EC 2.3.1.30). Catalysed by serine O-acetyltransferase: cysE (IAU68_09510).
- Hydrogen sulfide + O-Acetyl-L-serine <=> Acetate + L-Cysteine. O-Acetyl-L-serine + Hydrogen sulfide <=> L-Cysteine + Acetate (R00897, EC 2.5.1.47). Catalysed by cysteine synthase: cysK (IAU68_09505).
- L-Serine <=> 5,10-Methylenetetrahydromethanopterin. L-Serine + 5,6,7,8-Tetrahydromethanopterin <=> 5,10-Methylenetetrahydromethanopterin + Glycine + H2O (R09099, EC 2.1.2.1). Catalysed by glycine hydroxymethyltransferase: IAU68_04005.
- 2-Phospho-D-glycerate <=> 3-Phospho-D-glycerate (R01518, EC 5.4.2.11). Catalysed by 2,3-bisphosphoglycerate-dependent phosphoglycerate mutase: IAU68_01100.
- alpha-D-Glucose 6-phosphate <=> beta-D-Fructose 6-phosphate (R02740, EC 5.3.1.9). Catalysed by glucose-6-phosphate isomerase: pgi.
- 3-Fumarylpyruvate <=> Fumarate + Pyruvate. 3-Fumarylpyruvate + H2O <=> Fumarate + Pyruvate (R01085, EC 3.7.1.5). Catalysed by acylpyruvate hydrolase: IAU68_03485.
- Coenzyme F420 <=> Coenzyme F420-3. ATP + Coenzyme F420 + L-Glutamate <=> ADP + Coenzyme F420-3 + Orthophosphate (R09401, EC 6.3.2.32). Catalysed by gamma-F420-2:alpha-L-glutamate ligase: IAU68_08985.
- L-Aspartate 4-semialdehyde <=> (2S,4S)-4-Hydroxy-2,3,4,5-tetrahydrodipicolinate. L-Aspartate 4-semialdehyde + Pyruvate <=> (2S,4S)-4-Hydroxy-2,3,4,5-tetrahydrodipicolinate + H2O (R10147, EC 4.3.3.7). Catalysed by 4-hydroxy-tetrahydrodipicolinate synthase: dapA (IAU68_07300).
- Ammonia <=> L-Glutamine. ATP + L-Glutamate + Ammonia <=> ADP + Orthophosphate + L-Glutamine (R00253, EC 6.3.1.2). Catalysed by glutamine synthetase: glnA (IAU68_08195), IAU68_08260.
- 3'-Phosphoadenylyl sulfate <=> Adenylyl sulfate. 3'-Phosphoadenylyl sulfate + H2O <=> Adenylyl sulfate + Orthophosphate (R00508, EC 3.1.3.7). Catalysed by 3'(2'), 5'-bisphosphate nucleotidase: IAU68_03050; bifunctional oligoribonuclease and PAP phosphatase NrnA: IAU68_07375.
- O-Succinyl-L-homoserine + Hydrogen sulfide <=> L-Homocysteine + Succinate (R01288, EC 2.5.1.48). Catalysed by cystathionine gamma-synthase: IAU68_09125.
- Thiosulfate <=> Sulfite. Thiosulfate + Cyanide ion <=> Sulfite + Thiocyanate (R01931, EC 2.8.1.1). Catalysed by thiosulfate/3-mercaptopyruvate sulfurtransferase: IAU68_02265, IAU68_10270.
- D-Glucose 1-phosphate <=> UDP-glucose. UTP + D-Glucose 1-phosphate <=> Diphosphate + UDP-glucose (R00289, EC 2.7.7.9). Catalysed by UTP--glucose-1-phosphate uridylyltransferase: IAU68_03210.
- UDP-glucose <=> UDP-glucuronate. UDP-glucose + H2O + 2 NAD+ <=> UDP-glucuronate + 2 NADH + 2 H+ (R00286, EC 1.1.1.22). Catalysed by UDPglucose 6-dehydrogenase: IAU68_10480.
- D-Fructose 1-phosphate <=> Glycerone phosphate. D-Fructose 1-phosphate <=> Glycerone phosphate + D-Glyceraldehyde (R02568, EC 4.1.2.13). Catalysed by fructose-bisphosphate aldolase, class II: fbaA.
- beta-D-Glucose <=> beta-D-Glucose 6-phosphate. ATP + beta-D-Glucose <=> ADP + beta-D-Glucose 6-phosphate (R01600, EC 2.7.1.2). Catalysed by glucokinase: IAU68_08055.
- beta-D-Glucose <=> beta-D-Glucose 6-phosphate. Polyphosphate + beta-D-Glucose <=> Polyphosphate + beta-D-Glucose 6-phosphate (R02187, EC 2.7.1.63). Catalysed by polyphosphate glucokinase: IAU68_06690.
- alpha-D-Glucose <=> alpha-D-Glucose 6-phosphate. ATP + alpha-D-Glucose <=> ADP + alpha-D-Glucose 6-phosphate (R01786, EC 2.7.1.2). Catalysed by glucokinase: IAU68_08055.
- alpha-D-Glucose <=> alpha-D-Glucose 6-phosphate. Polyphosphate + alpha-D-Glucose <=> Polyphosphate + alpha-D-Glucose 6-phosphate (R02189, EC 2.7.1.63). Catalysed by polyphosphate glucokinase: IAU68_06690.
- D-Glucose 1-phosphate <=> alpha-D-Glucose 6-phosphate (R00959, EC 5.4.2.2). Catalysed by phosphoglucomutase: IAU68_09435.
- Benzoyl phosphate <=> Benzoate. Benzoyl phosphate + H2O <=> Benzoate + Orthophosphate (R01421, EC 3.6.1.7). Catalysed by acylphosphatase: IAU68_07645.
- Pyridoxamine <=> Pyridoxal. Pyridoxamine + H2O + Oxygen <=> Pyridoxal + Ammonia + Hydrogen peroxide (R01710, EC 1.4.3.5). Catalysed by pyridoxamine 5'-phosphate oxidase: IAU68_04405.
- Pyridoxine <=> Pyridoxal. Pyridoxine + Oxygen <=> Pyridoxal + Hydrogen peroxide (R01711, EC 1.4.3.5). Catalysed by pyridoxamine 5'-phosphate oxidase: IAU68_04405.
- L-Homoserine <=> O-Phospho-L-homoserine. ATP + L-Homoserine <=> ADP + O-Phospho-L-homoserine (R01771, EC 2.7.1.39). Catalysed by homoserine kinase: IAU68_04865.
- O-Phospho-L-homoserine <=> L-Threonine. O-Phospho-L-homoserine + H2O <=> L-Threonine + Orthophosphate (R01466, EC 4.2.3.1). Catalysed by threonine synthase: IAU68_08240.
- L-Homoserine <=> L-Aspartate 4-semialdehyde. L-Homoserine + NAD+ <=> L-Aspartate 4-semialdehyde + NADH + H+ (R01773, EC 1.1.1.3). Catalysed by homoserine dehydrogenase: IAU68_04860.
- L-Homoserine <=> L-Aspartate 4-semialdehyde. L-Homoserine + NADP+ <=> L-Aspartate 4-semialdehyde + NADPH + H+ (R01775, EC 1.1.1.3). Catalysed by homoserine dehydrogenase: IAU68_04860.
- L-Homoserine <=> O-Succinyl-L-homoserine. Succinyl-CoA + L-Homoserine <=> CoA + O-Succinyl-L-homoserine (R01777, EC 2.3.1.46). Catalysed by homoserine O-acetyltransferase/O-succinyltransferase: IAU68_02130.
- (S)-Lactate <=> Pyruvate. (S)-Lactate + NAD+ <=> Pyruvate + NADH + H+ (R00703, EC 1.1.1.27). Catalysed by L-lactate dehydrogenase: IAU68_04710.
- N-Succinyl-LL-2,6-diaminoheptanedioate <=> LL-2,6-Diaminoheptanedioate. N-Succinyl-LL-2,6-diaminoheptanedioate + H2O <=> Succinate + LL-2,6-Diaminoheptanedioate (R02734, EC 3.5.1.18). Catalysed by succinyl-diaminopimelate desuccinylase: IAU68_04555.
- LL-2,6-Diaminoheptanedioate <=> meso-2,6-Diaminoheptanedioate (R02735, EC 5.1.1.7). Catalysed by diaminopimelate epimerase: IAU68_07155.
- meso-2,6-Diaminoheptanedioate <=> L-Lysine. meso-2,6-Diaminoheptanedioate <=> L-Lysine + CO2 (R00451, EC 4.1.1.20). Catalysed by diaminopimelate decarboxylase: lysA (IAU68_04855), IAU68_05280.
- D-Fructose <=> D-Fructose 1-phosphate. Protein N(pi)-phospho-L-histidine + D-Fructose <=> Protein histidine + D-Fructose 1-phosphate (R03232, EC 2.7.1.202). Catalysed by fructose PTS system EIIBC or EIIC component: IAU68_06825.
- D-Allose 6-phosphate <=> D-Allulose 6-phosphate (R09030, EC 5.3.1.6). Catalysed by ribose 5-phosphate isomerase B: IAU68_09110.
- O-Phospho-L-serine <=> 3-Phosphonooxypyruvate. O-Phospho-L-serine + 2-Oxoglutarate <=> 3-Phosphonooxypyruvate + L-Glutamate (R04173, EC 2.6.1.52). Catalysed by phosphoserine aminotransferase: IAU68_02975.
- 2,3,4,5-Tetrahydrodipicolinate <=> (2S,4S)-4-Hydroxy-2,3,4,5-tetrahydrodipicolinate. 2,3,4,5-Tetrahydrodipicolinate + NAD+ + H2O <=> (2S,4S)-4-Hydroxy-2,3,4,5-tetrahydrodipicolinate + NADH + H+ (R04198, EC 1.17.1.8). Catalysed by 4-hydroxy-tetrahydrodipicolinate reductase: IAU68_07310.
- 2,3,4,5-Tetrahydrodipicolinate <=> (2S,4S)-4-Hydroxy-2,3,4,5-tetrahydrodipicolinate. 2,3,4,5-Tetrahydrodipicolinate + NADP+ + H2O <=> (2S,4S)-4-Hydroxy-2,3,4,5-tetrahydrodipicolinate + NADPH + H+ (R04199, EC 1.17.1.8). Catalysed by 4-hydroxy-tetrahydrodipicolinate reductase: IAU68_07310.
- 2,3,4,5-Tetrahydrodipicolinate <=> N-Succinyl-2-L-amino-6-oxoheptanedioate. Succinyl-CoA + 2,3,4,5-Tetrahydrodipicolinate + H2O <=> CoA + N-Succinyl-2-L-amino-6-oxoheptanedioate (R04365, EC 2.3.1.117). Catalysed by 2,3,4,5-tetrahydropyridine-2,6-dicarboxylate N-succinyltransferase: dapD (IAU68_04535), IAU68_04550.
- Trinitrotoluene <=> 4-Hydroxylamino-2,6-dinitrotoluene. Trinitrotoluene + 2 NADPH + 2 H+ <=> 4-Hydroxylamino-2,6-dinitrotoluene + 2 NADP+ + H2O (R08014, EC 1.-.-.-). Catalysed by N-ethylmaleimide reductase: IAU68_09235.
- Trinitrotoluene <=> 4-Hydroxylamino-2,6-dinitrotoluene. Trinitrotoluene + 2 NADH + 2 H+ <=> 4-Hydroxylamino-2,6-dinitrotoluene + 2 NAD+ + H2O (R08017, EC 1.-.-.-). Catalysed by N-ethylmaleimide reductase: IAU68_09235.
- Trinitrotoluene <=> 2-Hydroxylamino-4,6-dinitrotoluene. Trinitrotoluene + 2 NADH + 2 H+ <=> 2-Hydroxylamino-4,6-dinitrotoluene + 2 NAD+ + H2O (R08042, EC 1.-.-.-). Catalysed by N-ethylmaleimide reductase: IAU68_09235.

## Modules complete in this genome
- Pentose phosphate pathway (Pentose phosphate cycle) (M00004)
- Pentose phosphate pathway, oxidative phase, glucose-6P => ribulose-5P (M00006)
- Pentose phosphate pathway, non-oxidative phase, fructose-6P => ribose-5P (M00007)
- Phosphate acetyltransferase-acetate kinase pathway, acetyl-CoA => acetate (M00579)

## Related pathways
- Glycolysis / Gluconeogenesis; Citrate cycle (TCA cycle); Pentose phosphate pathway; Fructose and mannose metabolism; Purine metabolism; Glycine, serine and threonine metabolism; Lysine biosynthesis; Lysine degradation; Tyrosine metabolism; Phenylalanine metabolism; Inositol phosphate metabolism; Pyruvate metabolism; Glyoxylate and dicarboxylate metabolism; Nitrotoluene degradation; Methane metabolism; Carbon fixation by Calvin cycle; Other carbon fixation pathways; Vitamin B6 metabolism; Nicotinate and nicotinamide metabolism; Nitrogen metabolism; Sulfur metabolism
